One subsystem of 1496.4688.PATRIC.KEGGprot.bhi (csbl/cdifficile_diet_interactions), a genome-scale metabolic model of an organism or community that the file does not name: 72 reactions and 83 genes.
The model file names no subsystems; reactions are grouped by the subsystem or pathway that their identifiers have in BiGG, VMH, KEGG or MetaCyc, so a group may be only a fragment of its pathway.
The model names genes by KEGG entries, such as cdf:CD630_03450. These are probably homologs, not this organism's own genes.

1. Gtp Diphosphokinase, EC 2.7.6.5
   ATP + GTP ⇌ AMP + Guanosine 5'-triphosphate,3'-diphosphate + 2 H+  (cytosol)
   Genes: cdf:CD630_03450 or aqt:FN924_06445 or cdf:CD630_27440

2. Guanosine-5'-Triphosphate,3'-Diphosphate Pyrophosphatase, EC 3.6.1.11, 3.6.1.40
   H2O + Guanosine 5'-triphosphate,3'-diphosphate → Guanosine 3',5'-bis(diphosphate) + Phosphate + H+  (cytosol)
   Genes: cdf:CD630_34910 or tid:Thein_0147

3. Guanosine-3',5'-bis(diphosphate) 3'-pyrophosphohydrolase, EC 3.1.7.2
   H2O + Guanosine 3',5'-bis(diphosphate) → PPi + GDP  (cytosol)
   Genes: cdf:CD630_27440

4. Sulfate Adenylyltransferase, EC 2.7.7.4
   APS + PPi → Sulfate + ATP  (cytosol)
   Genes: azz:DEW08_13305 or cace:CACET_c13400 or siw:GH266_22410 or age:AA314_06455 or ebi:EbC_35320 or dvn:HQ394_03370

5. Adenylylsulfate Kinase, EC 2.7.1.25
   ATP + APS ⇌ 3-phosphoadenylylsulfate + ADP + H+  (cytosol)
   Genes: azz:DEW08_13305 or cace:CACET_c13400 or siw:GH266_22410 or age:AA314_06455 or dvn:HQ394_03370

6. 3.6.4.9-RXN, EC 3.6.1.15, 3.6.1.3, 3.6.1.5
   H2O + ATP → ADP + Phosphate + H+  (cytosol)
   Genes: play:DNR44_009970 or cdf:CD630_21150 or dvl:Dvul_0060 or aaxa:NCTC10138_00241 or lacs:H4075_07010 or cia:BEN51_12455 or ssg:Selsp_1416 or saf:SULAZ_1426

7. 5'-Nucleotidase, EC 3.1.3.5
   H2O + AMP → Adenosine + Phosphate  (cytosol)
   Genes: caqu:CAQU_08040 or cck:Ccar_23420 or tco:Theco_1499 or cdf:CD630_25370

8. Purine Nucleoside Phosphorylase, EC 2.4.2.1
   Phosphate + Adenosine ⇌ Adenine + Ribose 1-phosphate  (cytosol)
   Genes: cdf:CD630_16600 or ols:Olsu_1422 or cdc:CD196_1084

9. ADENPRIBOSYLTRAN-RXN, EC 2.4.2.7, 2.4.2.8
   Adenine + PRPP → PPi + AMP + H+  (cytosol)
   Genes: cdf:CD630_32310 or cdf:CD630_27450 or syf:Synpcc7942_2454 or cdf:CD630_26910

10. Adenine aminohydrolase, EC 3.5.4.2
   H2O + H+ + Adenine ⇌ NH3 + HYXN  (cytosol)
   Genes: cdc:CD196_1740

11. Hypoxanthine Phosphoribosyltransferase, EC 2.4.2.8
   HYXN + PRPP → PPi + H+ + IMP  (cytosol)
   Genes: cdf:CD630_32310 or cdf:CD630_26910

12. 5'-AMP nucleotidase, EC 3.1.3.5, 3.1.3.99
   H2O + IMP ⇌ Inosine + Phosphate  (cytosol)
   Genes: caqu:CAQU_08040 or cck:Ccar_23420 or tco:Theco_1499 or cdf:CD630_25370

13. Inosinase, EC 3.2.2.1, 3.2.2.2
   H2O + Inosine ⇌ HYXN + beta-D-Ribofuranose  (cytosol)
   Genes: cdf:CD630_16820

14. Hypoxanthine:Nad+ Oxidoreductase, EC 1.17.1.4
   H2O + NAD + HYXN ⇌ NADH + H+ + XAN  (cytosol)
   Genes: sgp:SpiGrapes_1153 or rob:CK5_30690 or ssm:Spirs_2729 or mta:Moth_1999 or azl:AZL_c04690

15. Xmp:Pyrophosphate Phosphoribosyltransferase, EC 2.4.2.22, 2.4.2.8
   PRPP + XAN → PPi + XMP + H+  (cytosol)
   Genes: esg:EsVE80_15250 or cdf:CD630_32310 or cdf:CD630_23300 or cdf:CD630_26910

16. Xanthosine 5'-Phosphate Phosphohydrolase, EC 3.1.3.5
   H2O + XMP → Xanthosine + Phosphate  (cytosol)
   Genes: caqu:CAQU_08040 or cck:Ccar_23420 or tco:Theco_1499 or cdf:CD630_25370

17. RXN0-363, EC 3.2.2.1, 3.2.2.8
   H2O + Xanthosine ⇌ D-Ribose + XAN  (cytosol)
   Genes: cdf:CD630_16820

18. Xanthine Dehydrogenase, EC 1.1.1.204, 1.17.1.4
   H2O + NAD + XAN ⇌ Urate + NADH + H+  (cytosol)
   Genes: sgp:SpiGrapes_1153 or rob:CK5_30690 or ssm:Spirs_2729 or mta:Moth_1999 or azl:AZL_c04690

19. Urate,Nadh:Oxygen Oxidoreductase (5-Hydroxyisourate Forming), EC 1.14.13.113
   NADH + O2 + H+ + Urate → 5-Hydroxyisourate + H2O + NAD  (cytosol)
   Genes: kgy:EHF36_08190

20. Xanthosine:Orthophosphate Ribosyltransferase, EC 2.4.2.-, 2.4.2.1
   XAN + Ribose 1-phosphate → Phosphate + Xanthosine  (cytosol)
   Genes: cdf:CD630_16600 or ols:Olsu_1422 or cdc:CD196_1084

21. IMP dehydrogenase, EC 1.1.1.205
   H2O + NAD + IMP ⇌ NADH + H+ + XMP  (cytosol)
   Genes: mru:mru_1208 or mka:MK1600 or mfs:MFS40622_0148 or cdf:CD630_23350 or nir:NSED_00660

22. Gmp Synthetase, EC 6.3.4.1, 6.3.5.2
   ATP + NH3 + XMP → PPi + AMP + 3 H+ + GMP  (cytosol)
   Genes: cdf:CD630_01980

23. 5'-AMP nucleotidase, EC 3.1.3.5
   H2O + GMP ⇌ Guanosine + Phosphate  (cytosol)
   Genes: caqu:CAQU_08040 or cck:Ccar_23420 or tco:Theco_1499 or cdf:CD630_25370

24. Guanosine ribohydrolase, EC 3.2.2.1
   H2O + Guanosine ⇌ Guanine + beta-D-Ribofuranose  (cytosol)
   Genes: cdf:CD630_16820

25. Diphosphate 5-Phospho-Alpha-D-Ribosyltransferase, EC 2.4.2.22, 2.4.2.7, 2.4.2.8
   Guanine + PRPP → GMP + PPi + H+  (cytosol)
   Genes: esg:EsVE80_15250 or cdf:CD630_32310 or cdf:CD630_23300 or cdf:CD630_27450 or syf:Synpcc7942_2454 or cdf:CD630_26910

26. Guanylate Kinase, EC 2.7.4.8
   ATP + H+ + GMP ⇌ ADP + GDP  (cytosol)
   Genes: cdf:CD630_25880

27. Purine Nucleoside Phosphorylase, EC 2.4.2.1, 2.4.2.15
   Guanine + Ribose 1-phosphate → Phosphate + Guanosine  (cytosol)
   Genes: cdf:CD630_16600 or ols:Olsu_1422 or cdc:CD196_1084

28. Deoxyguanosine:orthophosphate ribosyltransferase, EC 2.4.2.1, 2.4.2.4
   Guanine + deoxyribose-1-phosphate → Phosphate + Deoxyguanosine  (cytosol)
   Genes: ols:Olsu_1422 or cdc:CD196_1084

29. Guanine Deaminase, EC 3.5.4.3
   H2O + H+ + Guanine → NH3 + XAN  (cytosol)
   Genes: cdf:CD630_16630

30. N-Ribosyladenine Ribohydrolase, EC 3.2.2.1, 3.2.2.7
   H2O + Adenosine ⇌ Adenine + beta-D-Ribofuranose  (cytosol)
   Genes: cdf:CD630_16820

31. Deoxyadenosine:orthophosphate ribosyltransferase, EC 2.4.2.1
   Adenine + deoxyribose-1-phosphate → Phosphate + Deoxyadenosine  (cytosol)
   Genes: ols:Olsu_1422 or cdc:CD196_1084

32. Deoxyadenosine Aminohydrolase, EC 3.5.4.4
   H2O + H+ + Deoxyadenosine ⇌ NH3 + Deoxyinosine  (cytosol)
   Genes: cdf:CD630_17470

33. GMP synthase, EC 6.3.5.2
   H2O + ATP + L-Glutamine + XMP → PPi + AMP + L-Glutamate + 3 H+ + GMP  (cytosol)
   Genes: cdf:CD630_01980

34. Inosine:Phosphate Alpha-D-Ribosyltransferase, EC 2.4.2.1, 2.4.2.15
   HYXN + Ribose 1-phosphate → Phosphate + Inosine  (cytosol)
   Genes: cdf:CD630_16600 or ols:Olsu_1422 or cdc:CD196_1084

35. Adenosine Deaminase, EC 3.5.4.4
   H2O + H+ + Adenosine ⇌ NH3 + Inosine  (cytosol)
   Genes: cdf:CD630_17470

36. Deoxyinosine:orthophosphate ribosyltransferase, EC 2.4.2.1, 2.4.2.4
   HYXN + deoxyribose-1-phosphate → Deoxyinosine + Phosphate  (cytosol)
   Genes: ols:Olsu_1422 or cdc:CD196_1084

37. ADENYLOSUCCINATE-SYNTHASE-RXN, EC 6.3.4.4
   GTP + L-Aspartate + IMP → Phosphate + GDP + 2 H+ + Adenylosuccinate  (cytosol)
   Genes: cdf:CD630_36550

38. 6-N-(1,2-dicarboxyethyl)AMP AMP-lyase, EC 4.3.2.2
   Adenylosuccinate ⇌ AMP + Fumarate  (cytosol)
   Genes: cdf:CD630_13340

39. 6-N-(1,2-Dicarboxyethyl)Amp Amp-Lyase, EC 4.3.2.2
   SAICAR ⇌ Fumarate + AICAR  (cytosol)
   Genes: cdf:CD630_13340

40. 10-Formyltetrahydrofolate:5'-phosphoribosyl-5-amino-4-, EC 2.1.2.3
   10-Formyltetrahydrofolate + AICAR ⇌ FAICAR + Tetrahydrofolate  (cytosol)
   Genes: cdf:CD630_08410 or lld:P620_08300 or cdf:CD630_02230

41. Phosphoribosylglycinamide Formyltransferase, EC 2.1.2.2
   GAR + 10-Formyltetrahydrofolate ⇌ H+ + Tetrahydrofolate + N-Formyl-GAR  (cytosol)
   Genes: cdf:CD630_02220

42. Phosphoribosylformylglycinamidine Synthase, EC 6.3.5.3
   H2O + L-Glutamine + N-Formyl-GAR + ATP → Phosphate + L-Glutamate + 5'-Phosphoribosylformylglycinamidine + ADP + H+  (cytosol)
   Genes: hco:LOKO_01542 or cdf:CD630_02250

43. Phosphoribosylformylglycinamidine Cyclo-Ligase, EC 6.3.3.1
   ATP + 5'-Phosphoribosylformylglycinamidine ⇌ AIR + ADP + Phosphate + H+  (cytosol)
   Genes: clt:CM240_2724 or erm:EYR00_11420 or cdf:CD630_02210

44. IMP 1,2-hydrolase (decyclizing), EC 2.1.2.3, 3.5.4.10
   FAICAR → IMP + H2O  (cytosol)
   Genes: cdf:CD630_08410 or lld:P620_08300 or cdf:CD630_02230

45. 2'-Deoxyadenosine 5'-monophosphate phosphohydrolase, EC 3.1.3.5
   dAMP + H2O → Deoxyadenosine + Phosphate  (cytosol)
   Genes: caqu:CAQU_08040 or cck:Ccar_23420 or tco:Theco_1499 or cdf:CD630_25370

46. Allantoate deiminase, EC 3.5.3.9
   Allantoate + H2O + 2 H+ ⇌ Ureidoglycine + CO2 + NH3  (cytosol)
   Genes: cdc:CD196_1897

47. Adp-Ribose Pyrophosphatase, EC 3.6.1.-, 3.6.1.13, 3.6.1.21
   ADPribose + H2O → AMP + 2 H+ + ribose-5-phosphate  (cytosol)
   Genes: erwi:GN242_01520 or cdf:CD630_17650 or cdf:CD630_12200 or mla:Mlab_0185 or cac:CA_C1854

48. P1,P4-Bis(5'-nucleosyl)-tetraphosphate nucleotidohydrolase, EC 3.6.1.17
   XppppX + H2O → XTP + H+ + XMP  (cytosol)
   Genes: tth:TT_C1859

49. XTP pyrophosphohydrolase, EC 3.6.1.-, 3.6.1.19, 3.6.1.66
   XTP + H2O → PPi + 2 H+ + XMP  (cytosol)
   Genes: ntr:B0W44_04475 or fat:DVK85_12320 or cst:CLOST_0588

50. Bis(5'-Nucleosyl)-Tetraphosphatase (Asymmetrical), EC 3.6.1.17
   GppppG + H2O → GTP + H+ + GMP  (cytosol)
   Genes: tth:TT_C1859

51. Atp:Damp Phosphotransferase, EC 2.7.4.11, 2.7.4.3
   ATP + H+ + dAMP ⇌ ADP + dADP  (cytosol)
   Genes: cdc:CD196_0100

52. dATP:pyruvate 2-O-phosphotransferase, EC 2.7.1.40
   Phosphoenolpyruvate + H+ + dADP ⇌ Pyruvate + dATP  (cytosol)
   Genes: cdf:CD630_33940

53. Adenylokinase, EC 2.7.4.3
   ATP + AMP + H+ ⇌ 2 ADP  (cytosol)
   Genes: cdc:CD196_0100

54. 1-(5'-Phosphoribosyl)-5-Amino-4-Imidazolecarboxamide:Pyrophosphate Phosphoribosyltransferase, EC 2.4.2.7
   5-Amino-4-imidazolecarboxyamide + PRPP → AICAR + PPi + H+  (cytosol)
   Genes: cdf:CD630_27450 or syf:Synpcc7942_2454

55. Phosphoribosylaminoimidazole-Succinocarboxamide Synthetase, EC 6.3.2.6
   5'-Phosphoribosyl-4-carboxy-5-aminoimidazole + ATP + L-Aspartate → ADP + Phosphate + 2 H+ + SAICAR  (cytosol)
   Genes: cdf:CD630_04890 or cdf:CD630_02190

56. 5-carboxyamino-1-(5-phospho-D-ribosyl)imidazole carboxymutase, EC 5.4.99.18
   5'-Phosphoribosyl-4-carboxy-5-aminoimidazole → 5-phosphoribosyl-5-carboxyaminoimidazole + H+  (cytosol)
   Genes: apr:Apre_1105 or cdf:CD630_02180

57. 2',3'-Cyclic GMP 3'-nucleotidohydrolase, EC 3.1.4.16
   2',3'-Cyclic GMP + H2O ⇌ Gp + H+  (cytosol)
   Genes: cck:Ccar_23420 or psor:RSJ16_04590 or psor:RSJ16_04585

58. 3'-nucleotidase (GMP), EC 3.1.3.6
   H2O + Gp → Phosphate + Guanosine  (cytosol)
   Genes: cck:Ccar_23420 or psor:RSJ16_04590 or psor:RSJ16_04585

59. 2',3'-Cyclic AMP 3'-nucleotidohydrolase, EC 3.1.4.16
   2',3'-Cyclic AMP + H2O ⇌ 3'-AMP + H+  (cytosol)
   Genes: cck:Ccar_23420 or psor:RSJ16_04590 or psor:RSJ16_04585

60. 3'-Adenosine monophosphate phosphohydrolase, EC 3.1.3.6
   H2O + 3'-AMP → Phosphate + Adenosine  (cytosol)
   Genes: cck:Ccar_23420 or psor:RSJ16_04590 or psor:RSJ16_04585

61. 2'-Deoxyinosine-5'-triphosphate pyrophosphohydrolase, EC 3.6.1.-, 3.6.1.19
   dITP + H2O → dIMP + PPi + 2 H+  (cytosol)
   Genes: ntr:B0W44_04475 or fat:DVK85_12320 or cst:CLOST_0588

62. GTP diphosphohydrolase (diphosphate-forming), EC 3.6.1.19, 3.6.1.8
   H2O + GTP → PPi + 2 H+ + GMP  (cytosol)
   Genes: ntr:B0W44_04475 or fat:DVK85_12320 or cst:CLOST_0588

63. 2'-Deoxyguanosine 5'-triphosphate diphosphohydrolase, EC 3.6.1.-, 3.6.1.19
   H2O + dGTP → PPi + 2 H+ + dGMP  (cytosol)
   Genes: ntr:B0W44_04475 or fat:DVK85_12320 or cst:CLOST_0588

64. 2'-Deoxyguanosine 5'-monophosphate phosphohydrolase, EC 3.1.3.5
   dGMP + H2O → Deoxyguanosine + Phosphate  (cytosol)
   Genes: caqu:CAQU_08040 or cck:Ccar_23420 or tco:Theco_1499 or cdf:CD630_25370

65. Dgmp Phosphotransferase, EC 2.7.4.12, 2.7.4.8
   ATP + H+ + dGMP ⇌ ADP + dGDP  (cytosol)
   Genes: cdf:CD630_25880

66. Inosine 5'-triphosphate pyrophosphohydrolase, EC 3.6.1.-, 3.6.1.19, 3.6.1.8
   H2O + ITP → PPi + 2 H+ + IMP  (cytosol)
   Genes: ntr:B0W44_04475 or fat:DVK85_12320 or cst:CLOST_0588

67. Glutamine Ribosylpyrophosphate 5-Phosphate Amidotransferase, EC 2.4.2.14
   H2O + L-Glutamine + PRPP → 5-Phosphoribosylamine + PPi + L-Glutamate + H+  (cytosol)
   Genes: cdf:CD630_02200

68. Phosphoribosylglycinamide Synthetase, EC 6.3.4.13
   ATP + Glycine + 5-Phosphoribosylamine → ADP + Phosphate + H+ + GAR  (cytosol)
   Genes: cdf:CD630_02240

69. APS:ATP adenylyltransferase, EC 2.7.7.53
   ATP + APS → Sulfate + H+ + AppppA  (cytosol)
   Genes: mets:DK389_12320

70. P1,P4-Bis(5'-Adenosyl)-Tetraphosphate Adenylohydrolase, EC 3.6.1.17, 3.6.1.61
   AppppA + H2O ⇌ ATP + AMP + H+  (cytosol)
   Genes: dpd:Deipe_3189 or tth:TT_C1859

71. ADP:ATP adenylyltransferase, EC 2.7.7.53
   ATP + ADP → Phosphate + H+ + AppppA  (cytosol)
   Genes: mets:DK389_12320

72. Bis(5'-Adenosyl)-Triphosphatase, EC 3.6.1.29
   ApppA + H2O → ADP + AMP + H+  (cytosol)
   Genes: kdi:Krodi_0287

Genes: esg:EsVE80_15250, cdf:CD630_32310, cdf:CD630_23300, cdf:CD630_26910, cdf:CD630_27450, syf:Synpcc7942_2454, cdf:CD630_03450, aqt:FN924_06445, cdf:CD630_27440, azz:DEW08_13305, cace:CACET_c13400, siw:GH266_22410, age:AA314_06455, ebi:EbC_35320, dvn:HQ394_03370, hco:LOKO_01542, cdf:CD630_02250, cdf:CD630_13340, play:DNR44_009970, cdf:CD630_21150, dvl:Dvul_0060, aaxa:NCTC10138_00241, lacs:H4075_07010, cia:BEN51_12455, ssg:Selsp_1416, saf:SULAZ_1426, dpd:Deipe_3189, tth:TT_C1859, cdf:CD630_08410, lld:P620_08300, cdf:CD630_02230, cdc:CD196_1740, caqu:CAQU_08040, cck:Ccar_23420, tco:Theco_1499, cdf:CD630_25370, mru:mru_1208, mka:MK1600, mfs:MFS40622_0148, cdf:CD630_23350, nir:NSED_00660, sgp:SpiGrapes_1153, rob:CK5_30690, ssm:Spirs_2729, mta:Moth_1999, azl:AZL_c04690, cdc:CD196_1897, erwi:GN242_01520, cdf:CD630_17650, cdf:CD630_12200, mla:Mlab_0185, cac:CA_C1854, cdc:CD196_0100, cdf:CD630_16600, ols:Olsu_1422, cdc:CD196_1084, kgy:EHF36_08190, cdf:CD630_02220, cdf:CD630_33940, cdf:CD630_04890, cdf:CD630_02190, clt:CM240_2724, erm:EYR00_11420, cdf:CD630_02210, apr:Apre_1105, cdf:CD630_02180, psor:RSJ16_04590, psor:RSJ16_04585, cdf:CD630_16820, ntr:B0W44_04475, fat:DVK85_12320, cst:CLOST_0588, cdf:CD630_25880, cdf:CD630_34910, tid:Thein_0147, cdf:CD630_17470, cdf:CD630_36550, cdf:CD630_02200, cdf:CD630_01980, mets:DK389_12320, kdi:Krodi_0287, cdf:CD630_02240, cdf:CD630_16630

Subsystem: Purine metabolism